AGORA 1.03 Bacillus mycoides DSM 2048: Fatty acid synthesis (part 2 of 2)
Organism: Bacillus mycoides DSM 2048
134 reactions and 28 genes.

67. enoyl-[acyl-carrier-protein] reductase (NADH) (n-C14:0), EC 2.3.1.-
   proton + Nicotinamide adenine dinucleotide - reduced + trans-Tetradec-2-enoyl-[acyl-carrier protein] => Myristoyl-ACP (n-C14:0ACP) + Nicotinamide adenine dinucleotide  (cytosol)
   Genes: g.2087.peg.361

68. 3-oxoacyl-[acyl-carrier-protein] synthase (n-C16:0), EC 2.3.1.86
   proton + Malonyl-[acyl-carrier protein] + Myristoyl-ACP (n-C14:0ACP) => 3-Oxohexadecanoyl-[acyl-carrier protein] + acyl carrier protein + carbon dioxide  (cytosol)
   Genes: (g.2087.peg.282 or g.2087.peg.1073 or g.2087.peg.1195) and g.2087.peg.379

69. 3-oxoacyl-[acyl-carrier-protein] reductase (n-C16:0), EC 1.1.1.100, 2.3.1.-, 2.3.1.85
   3-Oxohexadecanoyl-[acyl-carrier protein] + proton + Nicotinamide adenine dinucleotide phosphate - reduced <=> R-3-hydroxypalmitoyl-[acyl-carrier protein] + Nicotinamide adenine dinucleotide phosphate  (cytosol)
   Genes: g.2087.peg.2269 or g.2087.peg.3365 or g.2087.peg.1654 or g.2087.peg.1160 or g.2087.peg.2764 or g.2087.peg.4346 or g.2087.peg.2183 or g.2087.peg.3588 or g.2087.peg.3472 or g.2087.peg.2160

70. 3-hydroxy-palmetoyl-ACP synthesis
   2 proton + Malonyl-[acyl-carrier protein] + Myristoyl-ACP (n-C14:0ACP) + Nicotinamide adenine dinucleotide phosphate - reduced => R-3-hydroxypalmitoyl-[acyl-carrier protein] + acyl carrier protein + carbon dioxide + Nicotinamide adenine dinucleotide phosphate  (cytosol)

71. enoyl-[acyl-carrier-protein] reductase (NADH) (n-C14:1), EC 1.3.1.9
   proton + Nicotinamide adenine dinucleotide - reduced + trans-3-cis-7-myristoleoyl-[acyl-carrier protein] => Nicotinamide adenine dinucleotide + cis-tetradec-7-enoyl-[acyl-carrier protein] (n-C14:1)  (cytosol)

72. 3-oxoacyl-[acyl-carrier-protein] synthase (n-C16:1), EC 2.3.1.41
   proton + Malonyl-[acyl-carrier protein] + cis-tetradec-7-enoyl-[acyl-carrier protein] (n-C14:1) => 3-oxo-cis-palm-9-eoyl-[acyl-carrier protein] + acyl carrier protein + carbon dioxide  (cytosol)

73. 14-methyl-trans-pentadec-2-enoyl-ACPNAD+ oxidoreductase (A-specific)
   14-methyl-trans-pentadec-2-enoyl-ACP + proton + Nicotinamide adenine dinucleotide - reduced => 14-methyl-pentadecanoyl-ACP + Nicotinamide adenine dinucleotide  (cytosol)
   Genes: g.2087.peg.361

74. enoyl-[acyl-carrier-protein] reductase (NADH) (n-C16:0), EC 1.3.1.9
   proton + Nicotinamide adenine dinucleotide - reduced + trans-Hexadec-2-enoyl-[acyl-carrier protein] => Nicotinamide adenine dinucleotide + Palmitoyl-ACP (n-C16:0ACP)  (cytosol)
   Genes: g.2087.peg.361

75. 3-oxoacyl-[acyl-carrier-protein] synthase (n-C18:0), EC 2.3.1.41
   proton + Malonyl-[acyl-carrier protein] + Palmitoyl-ACP (n-C16:0ACP) => 3-Oxooctadecanoyl-[acyl-carrier protein] + acyl carrier protein + carbon dioxide  (cytosol)
   Genes: (g.2087.peg.1195 or g.2087.peg.1073 or g.2087.peg.282) and g.2087.peg.379

76. 3-oxoacyl-[acyl-carrier-protein] reductase (n-C18:0), EC 1.1.1.100
   3-Oxooctadecanoyl-[acyl-carrier protein] + proton + Nicotinamide adenine dinucleotide phosphate - reduced <=> (R)-3-Hydroxyoctadecanoyl-[acyl-carrier protein] + Nicotinamide adenine dinucleotide phosphate  (cytosol)
   Genes: g.2087.peg.3365 or g.2087.peg.1654 or g.2087.peg.2269 or g.2087.peg.2764 or g.2087.peg.1160 or g.2087.peg.4346 or g.2087.peg.2183 or g.2087.peg.2160 or g.2087.peg.3472 or g.2087.peg.3588

77. enoyl-[acyl-carrier-protein] reductase (NADH) (n-C16:1), EC 1.3.1.9
   proton + Nicotinamide adenine dinucleotide - reduced + trans-3-cis-9-palmitoleoyl-[acyl-carrier protein] => cis-hexadec-9-enoyl-[acyl-carrier protein] (n-C16:1) + Nicotinamide adenine dinucleotide  (cytosol)

78. 3-oxoacyl-[acyl-carrier-protein] synthase (n-C18:1), EC 2.3.1.179
   proton + cis-hexadec-9-enoyl-[acyl-carrier protein] (n-C16:1) + Malonyl-[acyl-carrier protein] => 3-oxo-cis-vacc-11-enoyl-[acyl-carrier protein] + acyl carrier protein + carbon dioxide  (cytosol)

79. enoyl-[acyl-carrier-protein] reductase (NADH) (n-C18:0), EC 1.3.1.9
   proton + Nicotinamide adenine dinucleotide - reduced + trans-octadec-2-enoyl-[acyl-carrier protein] => Nicotinamide adenine dinucleotide + Octadecanoyl-ACP (n-C18:0ACP)  (cytosol)
   Genes: g.2087.peg.361

80. enoyl-[acyl-carrier-protein] reductase (NADH) (n-C18:1), EC 1.3.1.9
   proton + Nicotinamide adenine dinucleotide - reduced + trans-3-cis-11-vacceoyl-[acyl-carrier protein] => Nicotinamide adenine dinucleotide + cis-octadec-11-enoyl-[acyl-carrier protein] (n-C18:1)  (cytosol)

81. enoyl-[acyl-carrier-protein] reductase (NADH) (n-C4:0), EC 2.3.1.-
   But-2-enoyl-[acyl-carrier protein] + proton + Nicotinamide adenine dinucleotide - reduced => Butyryl-ACP (n-C4:0ACP) + Nicotinamide adenine dinucleotide  (cytosol)
   Genes: g.2087.peg.361

82. 3-oxoacyl-[acyl-carrier-protein] synthase (n-C6:0), EC 2.3.1.86
   Butyryl-ACP (n-C4:0ACP) + proton + Malonyl-[acyl-carrier protein] => 3-Oxohexanoyl-[acyl-carrier protein] + acyl carrier protein + carbon dioxide  (cytosol)
   Genes: g.2087.peg.379 and (g.2087.peg.1195 or g.2087.peg.1073 or g.2087.peg.282)

83. 3-oxoacyl-[acyl-carrier-protein] reductase (n-C6:0), EC 1.1.1.100, 2.3.1.-, 2.3.1.85
   3-Oxohexanoyl-[acyl-carrier protein] + proton + Nicotinamide adenine dinucleotide phosphate - reduced <=> (R)-3-Hydroxyhexanoyl-[acyl-carrier protein] + Nicotinamide adenine dinucleotide phosphate  (cytosol)
   Genes: g.2087.peg.1654 or g.2087.peg.3365 or g.2087.peg.2269 or g.2087.peg.2764 or g.2087.peg.1160 or g.2087.peg.2183 or g.2087.peg.4346 or g.2087.peg.2160 or g.2087.peg.3588 or g.2087.peg.3472

84. 4-methyl-trans-pent-2-enoyl-ACPNAD+ oxidoreductase (A-specific)
   4-methyl-trans-pent-2-enoyl-ACP + proton + Nicotinamide adenine dinucleotide - reduced => 4-methyl-pentanoyl-ACP + Nicotinamide adenine dinucleotide  (cytosol)
   Genes: g.2087.peg.361

85. 4-methyl-pentanoyl-ACPmalonyl-[acyl-carrier-protein] C-acyltransferase (decarboxylating)
   4-methyl-pentanoyl-ACP + proton + Malonyl-[acyl-carrier protein] => 6-methyl-3-oxo-heptanoyl-ACP + acyl carrier protein + carbon dioxide  (cytosol)
   Genes: g.2087.peg.379 and (g.2087.peg.282 or g.2087.peg.1073 or g.2087.peg.1195)

86. 6-methyl-3-oxo-heptanoyl-ACPNADP+ oxidoreductase
   6-methyl-3-oxo-heptanoyl-ACP + proton + Nicotinamide adenine dinucleotide phosphate - reduced <=> 6-methyl-3-hydroxy-heptanoyl-ACP + Nicotinamide adenine dinucleotide phosphate  (cytosol)
   Genes: g.2087.peg.2160 or g.2087.peg.3588 or g.2087.peg.3472 or g.2087.peg.4346 or g.2087.peg.2183 or g.2087.peg.2764 or g.2087.peg.1160 or g.2087.peg.3365 or g.2087.peg.1654 or g.2087.peg.2269

87. enoyl-[acyl-carrier-protein] reductase (NADH) (n-C6:0), EC 2.3.1.-
   proton + Nicotinamide adenine dinucleotide - reduced + trans-Hex-2-enoyl-[acyl-carrier protein] => Hexanoyl-ACP (n-C6:0ACP) + Nicotinamide adenine dinucleotide  (cytosol)
   Genes: g.2087.peg.361

88. 3-oxoacyl-[acyl-carrier-protein] synthase (n-C8:0), EC 2.3.1.86
   proton + Hexanoyl-ACP (n-C6:0ACP) + Malonyl-[acyl-carrier protein] => 3-Oxooctanoyl-[acyl-carrier protein] + acyl carrier protein + carbon dioxide  (cytosol)
   Genes: (g.2087.peg.282 or g.2087.peg.1073 or g.2087.peg.1195) and g.2087.peg.379

89. 3-oxoacyl-[acyl-carrier-protein] reductase (n-C8:0), EC 1.1.1.100, 2.3.1.-, 2.3.1.85
   3-Oxooctanoyl-[acyl-carrier protein] + proton + Nicotinamide adenine dinucleotide phosphate - reduced <=> (R)-3-Hydroxyoctanoyl-[acyl-carrier protein] + Nicotinamide adenine dinucleotide phosphate  (cytosol)
   Genes: g.2087.peg.1160 or g.2087.peg.2764 or g.2087.peg.2269 or g.2087.peg.3365 or g.2087.peg.1654 or g.2087.peg.3588 or g.2087.peg.3472 or g.2087.peg.2160 or g.2087.peg.2183 or g.2087.peg.4346

90. 6-methyl-trans-hept-2-enoyl-ACPNAD+ oxidoreductase (A-specific)
   6-methyl-trans-hept-2-enoyl-ACP + proton + Nicotinamide adenine dinucleotide - reduced => 6-methyl-heptanoyl-ACP + Nicotinamide adenine dinucleotide  (cytosol)
   Genes: g.2087.peg.361

91. 6-methyl-heptanoyl-ACPmalonyl-[acyl-carrier-protein] C-acyltransferase (decarboxylating)
   6-methyl-heptanoyl-ACP + proton + Malonyl-[acyl-carrier protein] => 8-methyl-3-oxo-nonanoyl-ACP + acyl carrier protein + carbon dioxide  (cytosol)
   Genes: g.2087.peg.379 and (g.2087.peg.282 or g.2087.peg.1195 or g.2087.peg.1073)

92. 8-methyl-3-oxo-nonanoyl-ACPNADP+ oxidoreductase
   8-methyl-3-oxo-nonanoyl-ACP + proton + Nicotinamide adenine dinucleotide phosphate - reduced <=> 8-methyl-3-hydroxy-nonanoyl-ACP + Nicotinamide adenine dinucleotide phosphate  (cytosol)
   Genes: g.2087.peg.1160 or g.2087.peg.2764 or g.2087.peg.2269 or g.2087.peg.1654 or g.2087.peg.3365 or g.2087.peg.3588 or g.2087.peg.3472 or g.2087.peg.2160 or g.2087.peg.4346 or g.2087.peg.2183

93. enoyl-[acyl-carrier-protein] reductase (NADH) (n-C8:0), EC 2.3.1.-
   proton + Nicotinamide adenine dinucleotide - reduced + trans-Oct-2-enoyl-[acyl-carrier protein] => Nicotinamide adenine dinucleotide + Octanoyl-ACP (n-C8:0ACP)  (cytosol)
   Genes: g.2087.peg.361

94. 3-oxoacyl-[acyl-carrier-protein] synthase (n-C10:0), EC 2.3.1.86
   proton + Malonyl-[acyl-carrier protein] + Octanoyl-ACP (n-C8:0ACP) => 3-Oxodecanoyl-[acyl-carrier protein] + acyl carrier protein + carbon dioxide  (cytosol)
   Genes: g.2087.peg.379 and (g.2087.peg.1073 or g.2087.peg.1195 or g.2087.peg.282)

95. 3-oxoacyl-[acyl-carrier-protein] reductase (n-C10:0), EC 1.1.1.100, 2.3.1.-, 2.3.1.85
   3-Oxodecanoyl-[acyl-carrier protein] + proton + Nicotinamide adenine dinucleotide phosphate - reduced <=> (R)-3-Hydroxydecanoyl-[acyl-carrier protein] + Nicotinamide adenine dinucleotide phosphate  (cytosol)
   Genes: g.2087.peg.1654 or g.2087.peg.3365 or g.2087.peg.2269 or g.2087.peg.2764 or g.2087.peg.1160 or g.2087.peg.4346 or g.2087.peg.2183 or g.2087.peg.2160 or g.2087.peg.3588 or g.2087.peg.3472

96. 8-methyl-trans-non-2-enoyl-ACPNAD+ oxidoreductase (A-specific)
   8-methyl-trans-non-2-enoyl-ACP + proton + Nicotinamide adenine dinucleotide - reduced => 8-methyl-nonanoyl-ACP + Nicotinamide adenine dinucleotide  (cytosol)
   Genes: g.2087.peg.361

97. 8-methyl-nonanoyl-ACPmalonyl-[acyl-carrier-protein] C-acyltransferase (decarboxylating)
   8-methyl-nonanoyl-ACP + proton + Malonyl-[acyl-carrier protein] => 10-methyl-3-oxo-undecanoyl-ACP + acyl carrier protein + carbon dioxide  (cytosol)
   Genes: g.2087.peg.379 and (g.2087.peg.1073 or g.2087.peg.1195 or g.2087.peg.282)

98. 10-methyl-3-oxo-undecanoyl-ACPNADP+ oxidoreductase
   10-methyl-3-oxo-undecanoyl-ACP + proton + Nicotinamide adenine dinucleotide phosphate - reduced <=> 10-methyl-3-hydroxy-undecanoyl-ACP + Nicotinamide adenine dinucleotide phosphate  (cytosol)
   Genes: g.2087.peg.2160 or g.2087.peg.3588 or g.2087.peg.3472 or g.2087.peg.4346 or g.2087.peg.2183 or g.2087.peg.2764 or g.2087.peg.1160 or g.2087.peg.1654 or g.2087.peg.3365 or g.2087.peg.2269

99. 3-hydroxyacyl-CoA dehydratase (3-hydroxyisobutyryl-CoA), EC 4.2.1.17
   2-Methylprop-2-enoyl-CoA + Water => (S)-3-Hydroxyisobutyryl-CoA  (cytosol)
   Genes: g.2087.peg.4104

100. 3-hydroxyacyl-CoA ((R)-3-hydroxybutanoyl-CoA)
   (R)-3-hydroxybutanoyl-CoA(4-) <=> crotonoyl-CoA(4-) + Water  (cytosol)
   Genes: g.2087.peg.166 or g.2087.peg.213

101. 3-hydroxyacyl-CoA dehydratase (3-hydroxybutanoyl-CoA), EC 4.2.1.150, 4.2.1.17, 4.2.1.55
   (S)-3-hydroxybutanoyl-CoA(4-) <=> crotonoyl-CoA(4-) + Water  (cytosol)
   Genes: g.2087.peg.4104

102. 2-Methylprop-2-enoyl-CoA (2-Methylbut-2-enoyl-CoA)
   2-methylcrotonoyl-CoA(4-) + Water <=> (2S,3S)-3-hydroxy-2-methylbutanoyl-CoA(4-)  (cytosol)
   Genes: g.2087.peg.4104 or g.2087.peg.4967

103. 3-hydroxyacyl-CoA dehydrogenase (2-Methylacetoacetyl-CoA), EC 1.1.1.178, 1.1.1.35
   (2S,3S)-3-hydroxy-2-methylbutanoyl-CoA(4-) + Nicotinamide adenine dinucleotide <=> 2-methylacetoacetyl-CoA(4-) + proton + Nicotinamide adenine dinucleotide - reduced  (cytosol)
   Genes: (g.2087.peg.4967 and g.2087.peg.4967) or g.2087.peg.4967

104. fatty-acid--CoA ligase (tetradecanoate)
   ATP + Coenzyme A + tetradecanoate (n-C14:0) <=> AMP + Diphosphate + Tetradecanoyl-CoA (n-C14:0CoA)  (cytosol)
   Genes: g.2087.peg.1387 or g.2087.peg.5743 or g.2087.peg.4367 or g.2087.peg.754 or g.2087.peg.3161 or g.2087.peg.9 or g.2087.peg.2615

105. fatty-acid--CoA ligase (hexadecanoate), EC 6.2.1.3
   ATP + Coenzyme A + Hexadecanoate (n-C16:0) <=> AMP + Palmitoyl-CoA (n-C16:0CoA) + Diphosphate  (cytosol)
   Genes: (g.2087.peg.2615 or g.2087.peg.9 or g.2087.peg.3161 or g.2087.peg.754 or g.2087.peg.5743 or g.2087.peg.4367 or g.2087.peg.1387) or g.2087.peg.1538

106. Fatty-Acid- Coenzyme A Ligase (Hexadecenoate)
   ATP + Coenzyme A + Hexadecenoate (n-C16:1) <=> AMP + Hexadecenoyl-CoA (n-C16:1CoA) + Diphosphate  (cytosol)
   Genes: g.2087.peg.4367 or g.2087.peg.5743 or g.2087.peg.1387 or g.2087.peg.2615 or g.2087.peg.9 or g.2087.peg.3161 or g.2087.peg.754

107. fatty-acid--CoA ligase (octadecanoate), EC 6.2.1.3
   ATP + Coenzyme A + octadecanoate (n-C18:0) <=> AMP + Diphosphate + Stearoyl-CoA (n-C18:0CoA)  (cytosol)
   Genes: g.2087.peg.9 or g.2087.peg.2615 or g.2087.peg.754 or g.2087.peg.3161 or g.2087.peg.1387 or g.2087.peg.4367 or g.2087.peg.5743

108. fatty-acid--CoA ligase (octadecenoate)
   ATP + Coenzyme A + octadecenoate (n-C18:1) <=> AMP + Octadecenoyl-CoA (n-C18:1CoA) + Diphosphate  (cytosol)
   Genes: g.2087.peg.2615 or g.2087.peg.9 or g.2087.peg.3161 or g.2087.peg.754 or g.2087.peg.5743 or g.2087.peg.4367 or g.2087.peg.1387

109. fatty-acid--CoA ligase (ANTEISO15)
   ATP + Coenzyme A + Fatty acid (Anteiso-C15:0) <=> fa4coa,Anteiso-C15:0 CoA Anteisopentadecanoyl-CoA + AMP + Diphosphate  (cytosol)
   Genes: g.2087.peg.2615 or g.2087.peg.9 or g.2087.peg.3161 or g.2087.peg.754 or g.2087.peg.4367 or g.2087.peg.5743 or g.2087.peg.1387

110. fatty-acid--CoA ligase (ANTEISO17)
   ATP + Coenzyme A + Fatty acid (Anteiso-C17:0) <=> fa12coa,Anteiso-C17:0 CoA Anteisoheptadecanoyl-CoA + AMP + Diphosphate  (cytosol)
   Genes: g.2087.peg.4367 or g.2087.peg.5743 or g.2087.peg.1387 or g.2087.peg.3161 or g.2087.peg.754 or g.2087.peg.2615 or g.2087.peg.9

111. fatty-acid--CoA ligase (ISO14)
   ATP + Coenzyme A + Fatty acid (Iso-C14:0) <=> AMP + fa1coa,Iso-C14:0 CoA Isotetradecanoyl-CoA + Diphosphate  (cytosol)
   Genes: g.2087.peg.9 or g.2087.peg.2615 or g.2087.peg.754 or g.2087.peg.3161 or g.2087.peg.1387 or g.2087.peg.4367 or g.2087.peg.5743

112. fatty-acid--CoA ligase (ISO15)
   ATP + Coenzyme A + Fatty acid (Iso-C15:0) <=> AMP + fa3coa,Iso-C15:0 CoA Isopentadecanoyl-CoA + Diphosphate  (cytosol)
   Genes: g.2087.peg.5743 or g.2087.peg.4367 or g.2087.peg.1387 or g.2087.peg.2615 or g.2087.peg.9 or g.2087.peg.3161 or g.2087.peg.754

113. fatty-acid--CoA ligase (ISO16)
   ATP + Coenzyme A + Fatty acid (iso-C16:0) <=> AMP + fa6coa,Iso-C16:0 CoA Isohexadecanoyl-CoA + Diphosphate  (cytosol)
   Genes: g.2087.peg.2615 or g.2087.peg.9 or g.2087.peg.3161 or g.2087.peg.754 or g.2087.peg.4367 or g.2087.peg.5743 or g.2087.peg.1387

114. fatty-acid--CoA ligase (ISO17)
   ATP + Coenzyme A + Fatty acid (Iso-C17:0) <=> AMP + fa11coa, Iso-C17:0 CoA Isoheptadecanoyl-CoA + Diphosphate  (cytosol)
   Genes: g.2087.peg.1387 or g.2087.peg.4367 or g.2087.peg.5743 or g.2087.peg.9 or g.2087.peg.2615 or g.2087.peg.754 or g.2087.peg.3161

115. 3-hydroxyacyl-CoA dehydrogenase (acetoacetyl-CoA), EC 1.1.1.35
   Acetoacetyl-CoA + proton + Nicotinamide adenine dinucleotide - reduced <=> (S)-3-hydroxybutanoyl-CoA(4-) + Nicotinamide adenine dinucleotide  (cytosol)
   Genes: (g.2087.peg.4967 and g.2087.peg.4967) or g.2087.peg.4967

116. 3-hydroxyacyl-CoA dehydrogenase (3-oxohexanoyl-CoA), EC 1.1.1.211, 1.1.1.35
   3-Oxohexanoyl-CoA + proton + Nicotinamide adenine dinucleotide - reduced <=> (S)-3-Hydroxyhexanoyl-CoA + Nicotinamide adenine dinucleotide  (cytosol)
   Genes: (g.2087.peg.4967 and g.2087.peg.4967) or g.2087.peg.4967

117. 3-hydroxyacyl-CoA dehydrogenase (3-oxooctanoyl-CoA), EC 1.1.1.211, 1.1.1.35
   3-Oxooctanoyl-CoA + proton + Nicotinamide adenine dinucleotide - reduced <=> (S)-3-Hydroxyoctanoyl-CoA + Nicotinamide adenine dinucleotide  (cytosol)
   Genes: (g.2087.peg.4967 and g.2087.peg.4967) or g.2087.peg.4967

118. 3-hydroxyacyl-CoA dehydratase (3-hydroxyoctanoyl-CoA), EC 4.2.1.17, 4.2.1.74
   (S)-3-Hydroxyoctanoyl-CoA <=> Water + trans-Oct-2-enoyl-CoA  (cytosol)
   Genes: g.2087.peg.4104

119. acyl-CoA dehydrogenase (octanoyl-CoA), reversed
   proton + Nicotinamide adenine dinucleotide - reduced + trans-Oct-2-enoyl-CoA => Nicotinamide adenine dinucleotide + Octanoyl-CoA (n-C8:0CoA)  (cytosol)
   Genes: g.2087.peg.2375

120. 3-hydroxyacyl-CoA dehydrogenase (3-oxodecanoyl-CoA), EC 1.1.1.211, 1.1.1.35
   3-Oxodecanoyl-CoA + proton + Nicotinamide adenine dinucleotide - reduced <=> (S)-3-Hydroxydecanoyl-CoA + Nicotinamide adenine dinucleotide  (cytosol)
   Genes: (g.2087.peg.4967 and g.2087.peg.4967) or g.2087.peg.4967

121. 3-hydroxyacyl-CoA dehydratase (3-hydroxydecanoyl-CoA), EC 4.2.1.17, 4.2.1.74
   (S)-3-Hydroxydecanoyl-CoA <=> trans-Dec-2-enoyl-CoA + Water  (cytosol)
   Genes: g.2087.peg.4104

122. acyl-CoA dehydrogenase (decanoyl-CoA), reversed
   trans-Dec-2-enoyl-CoA + proton + Nicotinamide adenine dinucleotide - reduced => Decanoyl-CoA (n-C10:0CoA) + Nicotinamide adenine dinucleotide  (cytosol)
   Genes: g.2087.peg.2375

123. 3-hydroxyacyl-CoA dehydrogenase (3-oxododecanoyl-CoA), EC 1.1.1.211, 1.1.1.35
   3-Oxododecanoyl-CoA + proton + Nicotinamide adenine dinucleotide - reduced <=> (S)-3-Hydroxydodecanoyl-CoA + Nicotinamide adenine dinucleotide  (cytosol)
   Genes: (g.2087.peg.4967 and g.2087.peg.4967) or g.2087.peg.4967

124. 3-hydroxyacyl-CoA dehydratase (3-hydroxydodecanoyl-CoA), EC 4.2.1.17, 4.2.1.74
   (S)-3-Hydroxydodecanoyl-CoA <=> trans-Dodec-2-enoyl-CoA + Water  (cytosol)
   Genes: g.2087.peg.4104

125. acyl-CoA dehydrogenase (dodecanoyl-CoA), reversed
   trans-Dodec-2-enoyl-CoA + proton + Nicotinamide adenine dinucleotide - reduced => Dodecanoyl-CoA (n-C12:0CoA) + Nicotinamide adenine dinucleotide  (cytosol)
   Genes: g.2087.peg.2375

126. 3-hydroxyacyl-CoA dehydrogenase (3-oxotetradecanoyl-CoA), EC 1.1.1.211, 1.1.1.35
   3-Oxotetradecanoyl-CoA + proton + Nicotinamide adenine dinucleotide - reduced <=> (S)-3-Hydroxytetradecanoyl-CoA + Nicotinamide adenine dinucleotide  (cytosol)
   Genes: (g.2087.peg.4967 and g.2087.peg.4967) or g.2087.peg.4967

127. 3-hydroxyacyl-CoA dehydratase (3-hydroxytetradecanoyl-CoA), EC 4.2.1.17, 4.2.1.74
   (S)-3-Hydroxytetradecanoyl-CoA <=> Water + trans-Tetradec-2-enoyl-CoA  (cytosol)
   Genes: g.2087.peg.4104

128. acyl-CoA dehydrogenase (tetradecanoyl-CoA), reversed
   proton + Nicotinamide adenine dinucleotide - reduced + trans-Tetradec-2-enoyl-CoA => Nicotinamide adenine dinucleotide + Tetradecanoyl-CoA (n-C14:0CoA)  (cytosol)
   Genes: g.2087.peg.2375

129. 3-hydroxyacyl-CoA dehydrogenase (3-oxohexadecanoyl-CoA), EC 1.1.1.211, 1.1.1.35
   3-oxopalmitoyl-CoA(4-) + proton + Nicotinamide adenine dinucleotide - reduced <=> (S)-3-Hydroxyhexadecanoyl-CoA + Nicotinamide adenine dinucleotide  (cytosol)
   Genes: (g.2087.peg.4967 and g.2087.peg.4967) or g.2087.peg.4967

130. 3-hydroxyacyl-CoA dehydratase (3-hydroxyhexadecanoyl-CoA), EC 4.2.1.17, 4.2.1.74
   (S)-3-Hydroxyhexadecanoyl-CoA <=> Water + trans-Hexadec-2-enoyl-CoA  (cytosol)
   Genes: g.2087.peg.4104

131. acyl-CoA dehydrogenase (hexadecanoyl-CoA), irreversible
   proton + trans-Hexadec-2-enoyl-CoA + Nicotinamide adenine dinucleotide - reduced => Nicotinamide adenine dinucleotide + Palmitoyl-CoA (n-C16:0CoA)  (cytosol)
   Genes: g.2087.peg.2375

132. 3-hydroxyadipyl-CoA dehydrogenase (NADH), EC 1.1.1.157, 1.1.1.35
   (3S)-3-Hydroxyadipyl-CoA + Nicotinamide adenine dinucleotide => proton + Nicotinamide adenine dinucleotide - reduced + 3-Oxoadipyl-CoA  (cytosol)
   Genes: (g.2087.peg.4967 and g.2087.peg.4967) or g.2087.peg.4967

133. beta-ketoacyl-ACP synthase, EC 2.3.1.-, 2.3.1.179, 2.3.1.180
   Acetyl-ACP + proton + Malonyl-[acyl-carrier protein] => acyl carrier protein + Acetoacetyl-ACP + carbon dioxide  (cytosol)
   Genes: g.2087.peg.379 and (g.2087.peg.1195 or g.2087.peg.1073 or g.2087.peg.282)

134. 3-oxoacyl-[acyl-carrier-protein] reductase (n-C4:0), EC 1.1.1.100
   Acetoacetyl-ACP + proton + Nicotinamide adenine dinucleotide phosphate - reduced <=> (3R)-3-Hydroxyacyl-[acyl-carrier protein] + Nicotinamide adenine dinucleotide phosphate  (cytosol)
   Genes: g.2087.peg.1160 or g.2087.peg.2764 or g.2087.peg.2269 or g.2087.peg.1654 or g.2087.peg.3365 or g.2087.peg.3588 or g.2087.peg.3472 or g.2087.peg.2160 or g.2087.peg.2183 or g.2087.peg.4346